A KEGG organism pathway
Organism: Burkholderia sp. CCGE1001 (Prokaryotes > Bacteria > Betaproteobacteria > Burkholderia)
Projected from a reference pathway through KEGG orthologs, so not all of it need apply to this organism.

Reaction sequence 1
(1) Nitrate <=> Nitrite. Nitrite + Acceptor + H2O <=> Nitrate + Reduced acceptor (R00798, EC 1.7.99.-). Catalysed by assimilatory nitrate reductase catalytic subunit: BC1001_2109.
(2) Nitrite => Ammonia. Ammonia + 3 NAD+ + 2 H2O <=> Nitrite + 3 NADH + 3 H+ (R00787, EC 1.7.1.15, 1.7.1.4). Catalysed by nitrite reductase (NADH) large subunit: BC1001_2112; nitrite reductase (NADH) small subunit: BC1001_2111; nitrite reductase [NAD(P)H] large subunit: BC1001_2110. Alternatively: Ammonia + 3 NADP+ + 2 H2O <=> Nitrite + 3 NADPH + 3 H+ (R00789, EC 1.7.1.4). Catalysed by nitrite reductase [NAD(P)H] large subunit: BC1001_2110.

Further reactions
Nitrogen => Ammonia. 16 ATP + Nitrogen + 8 Reduced ferredoxin + 8 H+ + 16 H2O <=> 16 Orthophosphate + 16 ADP + 8 Oxidized ferredoxin + 2 Ammonia + Hydrogen (R05185, EC 1.18.6.1). Catalysed by nitrogenase molybdenum-iron protein alpha chain: nifD2 (BC1001_PA6476); nitrogenase iron protein NifH: nifH1 (BC1001_PA6446), nifH2 (BC1001_PA6477); nitrogenase molybdenum-iron protein beta chain: nifK (BC1001_PA6475).
Ammonia => L-Glutamine. ATP + L-Glutamate + Ammonia <=> ADP + Orthophosphate + L-Glutamine (R00253, EC 6.3.1.2). Catalysed by glutamine synthetase: BC1001_1611, BC1001_2320, BC1001_4038, ipuC (BC1001_PA6451).
L-Glutamate <=> Ammonia. L-Glutamate + NAD+ + H2O <=> 2-Oxoglutarate + Ammonia + NADH + H+ (R00243, EC 1.4.1.2, 1.4.1.3). Catalysed by glutamate dehydrogenase (NAD(P)+): BC1001_3007; glutamate dehydrogenase: BC1001_4147.
L-Glutamate <=> Ammonia. L-Glutamate + NADP+ + H2O <=> 2-Oxoglutarate + Ammonia + NADPH + H+ (R00248, EC 1.4.1.13, 1.4.1.3). Catalysed by glutamate dehydrogenase (NAD(P)+): BC1001_3007; glutamate synthase (NADPH) large chain: BC1001_3230; glutamate synthase (NADPH) small chain: BC1001_3229.
L-Glutamine => L-Glutamate. 2 L-Glutamate + NADP+ <=> L-Glutamine + 2-Oxoglutarate + NADPH + H+ (R00114, EC 1.4.1.13). Catalysed by glutamate synthase (NADPH) large chain: BC1001_3230; glutamate synthase (NADPH) small chain: BC1001_3229.
CO2 => HCO3-. HCO3- + H+ <=> CO2 + H2O (R10092, EC 4.2.1.1). Catalysed by carbonic anhydrase: BC1001_0192, BC1001_1076, BC1001_3683, BC1001_4456; carbonic anhydrase: BC1001_2269.
HCO3- + Cyanate => Carbamate. Cyanate + H+ + HCO3- <=> CO2 + Carbamate (R03546, EC 4.2.1.104). Catalysed by cyanate lyase: BC1001_4455.
2-Nitropropane => Nitrite. Ethylnitronate + Oxygen + Reduced FMN <=> Acetaldehyde + Nitrite + FMN + H2O (R00025, EC 1.13.12.16). Catalysed by nitronate monooxygenase: BC1001_0121, BC1001_0156, BC1001_1470.

Other genes on the map
BC1001_1635: major facilitator superfamily MFS_1 [K02575]
BC1001_2113: major facilitator superfamily MFS_1 [K02575]

This pathway is Nitrogen metabolism - Burkholderia sp. CCGE1001.
KEGG pathway bug00910
Class: Metabolism > Energy metabolism

The biological process of the nitrogen cycle is a complex interplay among different microorganisms catalyzing different reactions, where nitrogen is found in various oxidation states ranging from +5 in nitrate to -3 in ammonia. The core nitrogen cycle involves four reduction pathways and two oxidation pathways. Nitrogen fixation is the process of reducing atmospheric molecular nitrogen to ammonia, a biologically useful reduced form incorporated into amino acids and other vital compounds. The ability of fixing atmospheric nitrogen by the nitrogenase enzyme complex is present in restricted prokaryotes (diazotrophs). The other reduction pathways are assimilatory nitrate reduction and dissimilatory nitrate reduction both for conversion to ammonia, and denitrification. Denitrification is a respiration in which nitrate or nitrite is reduced as a terminal electron acceptor under low oxygen or anoxic conditions, producing gaseous nitrogen compounds (N2, NO and N2O) to the atmosphere. The two oxidation pathways are nitrification and anaerobic ammonium oxidation (anammox). Nitrification is the oxidation of ammonia (NH3) with oxygen into nitrite followed by the oxidation of nitrite into nitrate. The first step is performed by ammonia-oxidizing microorganisms (e.g., Nitrosomonas and Nitrosococcus) and the second step by nitrite-oxidizing microorganisms (e.g., Nitrobacter). Anammox is a biochemical process of oxidizing ammonium (NH4+) into dinitrogen gas (N2) using nitrite as an electron acceptor. It occurs in the anammoxosome, a membrane bound compartment inside the cytoplasm, of anammox bacteria (e.g., Planctomycetes).

Modules complete in this genome
Nitrogen fixation, nitrogen => ammonia (M00175)
